A KEGG organism pathway
Organism: Bacillus cereus FT9 (Prokaryotes > Bacteria > Bacilli > Bacillus)
The steps and any description are KEGG's general ones. This genome's genes are matched to them by orthology.

Reactions
* L-Tyrosine <=> 3-(4-Hydroxyphenyl)pyruvate. L-Tyrosine + 2-Oxoglutarate <=> 3-(4-Hydroxyphenyl)pyruvate + L-Glutamate (R00734, EC 2.6.1.1). Catalysed by aspartate aminotransferase: BcrFT9_01315.
* Prephenate => 3-(4-Hydroxyphenyl)pyruvate. Prephenate + NAD+ <=> 3-(4-Hydroxyphenyl)pyruvate + CO2 + NADH + H+ (R01728, EC 1.3.1.12). Catalysed by prephenate dehydrogenase: BcrFT9_02323.

Name of this pathway: Novobiocin biosynthesis - Bacillus cereus FT9
KEGG pathway bcef00401
Class: Metabolism > Biosynthesis of other secondary metabolites
